De Novo Triacylglycerol Biosynthesis TG(18:0/22:5(7Z,10Z,13Z,16Z,19Z)/16:1(9Z)) (SMP0018820, PW019695)

Organism: Homo sapiens
Category: Metabolite Pathway / Metabolic

Description
A triglyceride (TG, triacylglycerol, TAG, or triacylglyceride) is an ester derived from glycerol and three fatty acids. Triglycerides are the main constituents of body fat in humans and other animals, as well as vegetable fat. They are also present in the blood to enable the bidirectional transference of adipose fat and blood glucose from the liver, and are a major component of human skin oils. (Wikipedia) De novo biosynthesis of triglycerides is also known as the phosphatidic acid pathway, and it is mainly associated with the liver and adipose tissue. All membrane-localized enzymes are coloured dark green in the image. First, dihydroxyacetone phosphate (or glycerone phosphate) from glycolysis is used by the cytosolic enzyme glycerol-3-phosphate dehydrogenase [NAD(+)] to synthesize sn-glycerol 3-phosphate. Second, the mitochondrial outer membrane enzyme glycerol-3-phosphate acyltransferase esterifies an acyl-group to the sn-1 position of sn-glycerol 3-phosphate to form 1-acyl-sn-glycerol 3-phosphate (lysophosphatidic acid or LPA). The next three steps are localized to the endoplasmic reticulum membrane. The enzyme 1-acyl-sn-glycerol-3-phosphate acyltransferase converts LPA into phosphatidic acid (1,2-diacyl-sn-glycerol 3-phosphate) by esterifying an acyl-group to the sn-2 position of the glycerol backbone. Next, magnesium-dependent phosphatidate phosphatase catalyzes the conversion of phosphatidic acid into diacylglycerol. Last, the enzyme diacylglycerol O-acyltransferase synthesizes triacylglycerol from diacylglycerol and a fatty acyl-CoA.

Reactions
1. NADH + Dihydroxyacetone phosphate + Hydrogen Ion => NAD + Glycerol 3-phosphate; catalysed by Glycerol-3-phosphate dehydrogenase [NAD(+)], cytoplasmic (GPD1)
2. Stearoyl-CoA + Glycerol 3-phosphate => Coenzyme A + LPA(18:0/0:0); catalysed by Glycerol-3-phosphate acyltransferase 1, mitochondrial (GPAM)
3. Clupanodonoyl-CoA + LPA(18:0/0:0) => Coenzyme A + PA(18:0/22:5(7Z,10Z,13Z,16Z,19Z)); catalysed by 1-acyl-sn-glycerol-3-phosphate acyltransferase alpha (AGPAT1)
4. PA(18:0/22:5(7Z,10Z,13Z,16Z,19Z)) + Water => Phosphate + DG(18:0/22:5(7Z,10Z,13Z,16Z,19Z)/0:0); catalysed by Phosphatidate phosphatase LPIN1 (LPIN1)
5. Palmitoleyl-CoA + DG(18:0/22:5(7Z,10Z,13Z,16Z,19Z)/0:0) => Coenzyme A + TG(18:0/22:5(7Z,10Z,13Z,16Z,19Z)/16:1(9Z)); catalysed by Diacylglycerol O-acyltransferase 1 (DGAT1)

Linked pathways
Glycolysis via Dihydroxyacetone phosphate

Proteins
Glycerol-3-phosphate acyltransferase 1, mitochondrial (GPAM, Q9HCL2); Glycerol-3-phosphate dehydrogenase [NAD(+)], cytoplasmic (GPD1, P21695); 1-acyl-sn-glycerol-3-phosphate acyltransferase alpha (AGPAT1, Q99943); Diacylglycerol O-acyltransferase 1 (DGAT1, O75907); Phosphatidate phosphatase LPIN1 (LPIN1, Q14693)

Metabolites
Clupanodonoyl-CoA; Coenzyme A; DG(18:0/22:5(7Z,10Z,13Z,16Z,19Z)/0:0); Dihydroxyacetone phosphate; Glycerol 3-phosphate; Hydrogen Ion; LPA(18:0/0:0); NAD; NADH; PA(18:0/22:5(7Z,10Z,13Z,16Z,19Z)); Palmitoleyl-CoA; Phosphate; Stearoyl-CoA; TG(18:0/22:5(7Z,10Z,13Z,16Z,19Z)/16:1(9Z)); Water

References
PMID 18238778, PMID 21873652, PMID 16214399, PMID 8944226, PMID 24549054, PMID 7772607, PMID 14702039, PMID 17974005